One subsystem of SRR9220590.asm1 (Gibbons-Lab/2021_microbiome_course_data), a genome-scale metabolic model of an organism or community that the file does not name: 16 reactions and 12 genes.
The model file names no subsystems; reactions are grouped by the subsystem or pathway that their identifiers have in BiGG, VMH, KEGG or MetaCyc, so a group may be only a fragment of its pathway.

- H2O + Nicotinamide adenine dinucleotide + Propanal → 2 H+ + Nicotinamide adenine dinucleotide - reduced + Propionate (n-C3:0) in the cytosol. Aldehyde dehydrogenase  propanal  NAD, encoded by k141_37_1.
- Aminoacetaldehyde C2H5NO + H2O + Nicotinamide adenine dinucleotide → Glycine + 2 H+ + Nicotinamide adenine dinucleotide - reduced in the cytosol. Aldehyde dehydrogenase  aminoacetaldehyde  NAD, encoded by k141_37_1.
- H2O + S Methylmalonate semialdehyde + Nicotinamide adenine dinucleotide → 2 H+ + Methylmalonate + Nicotinamide adenine dinucleotide - reduced in the cytosol. Aldehyde dehydrogenase  methylmalonate semialdehyde  NAD, encoded by k141_37_1.
- H2O + Hexanal + Nicotinamide adenine dinucleotide → 2 H+ + Hexanoate (n-C6:0) + Nicotinamide adenine dinucleotide - reduced in the cytosol. Aldehyde dehydrogenase  hexanal  NAD (EC 1.2.1.3, 1.2.1.36, 1.2.1.48, 1.2.1.5), encoded by k141_37_1.
- L-Arabinose + H+ + Nicotinamide adenine dinucleotide phosphate - reduced ⇌ L Arabinitol + Nicotinamide adenine dinucleotide phosphate in the cytosol. Arabinose reductase (EC 1.1.1.2, 1.1.1.21), encoded by k141_58_214.
- Cellobiose + H2O → 2 D-Glucose in the extracellular space. Beta glucosidase  cellobiose (EC 3.2.1.21, 3.2.1.74), encoded by k141_42_110 or k141_99_41.
- H2O + Alpha Methyl D glucoside → D-Glucose + Methanol in the extracellular space. Beta glucosidase  methyl alpha D glucoside (EC 3.2.1.21), encoded by k141_99_41.
- H2O + Beta Methylglucoside → D-Glucose + Methanol in the extracellular space. Beta glucosidase (EC 3.2.1.21), encoded by k141_99_41.
- Formamide + H2O → Formate + Ammonium in the cytosol. FORAMD (EC 3.5.1.49), encoded by k141_54_2.
- 2 Glyoxylate + H+ → 2 Hydroxy 3 oxopropanoate + CO2 in the cytosol. Glyoxalate carboligase (EC 4.1.1.47), no gene assigned.
- (R)-Glycerate + Nicotinamide adenine dinucleotide ⇌ 2 Hydroxy 3 oxopropanoate + H+ + Nicotinamide adenine dinucleotide - reduced in the cytosol. 2 hydroxy 3 oxopropionate reductase  NAD (EC 1.1.1.60), encoded by k141_62_35.
- 2-Inosose + ATP → ADP + Dihydroxyacetone phosphate + 2 H+ + Malonate semialdehyde in the cytosol. Inositol catabolic reactions  lumped, encoded by k141_4_138 and k141_80_33 and k141_80_34 and k141_80_49.
- Alpha L Arabinan + 3 H2O → 3 L-Arabinose in the extracellular space. Alpha N arabinofuranosidase, encoded by k141_4_159.
- Dextrin + 2 H2O → 2 D-Glucose in the cytosol. Maltodextrin glucosidase  dextrin, encoded by k141_100_8.
- H2O + Salicin 6-phosphate → 2 Hydroxymethyl phenol + D-Glucose 6-phosphate in the cytosol. Salicin 6 phosphate glucohydrolase (EC 3.2.1.86), encoded by k141_99_41.
- Flavin adenine dinucleotide reduced [cytosol] + 2 H+ [extracellular space] + Menaquinone 7 [cytosol] → Flavin adenine dinucleotide oxidized [cytosol] + 2 H+ [cytosol] + Menaquinol 7 [cytosol]. Succinate dehydrogenase, no gene assigned.

Subsystem: Carbohydrates and related molecules